GCA_000297775.1 (dienerlab/2026_strain_course): L-methionine degradation II
Organism: an organism or community that the file does not name
3 reactions.

1. Selenomethionine methanethiol-lyase (deaminating) (rxn03263_c0), EC 4.4.1.1, 4.4.1.28
   H2O + Selenomethionine <-> NH3 + 2-Oxobutyrate + Methaneselenol  (cytosol)
   KEGG R04770; MetaNetX MNXR109104

2. 2-Aminobut-2-enoate aminohydrolase (spontaneous) (rxn14167_c0), EC 4.4.1.1, 4.4.1.28
   H2O + 2-Aminobut-2-enoate -> NH3 + 2-Oxobutyrate  (cytosol)
   KEGG R08637; MetaNetX MNXR112157

3. 2-iminopropanoate deaminase (rxn44493_c0), EC 3.5.99.10
   H2O + 2-iminiopropanoate -> NH3 + Pyruvate  (cytosol)